Organism: Homo sapiens

Associated metabolites
PA(20:2(11Z,14Z)/PGE2); PA(20:2(11Z,14Z)/PGF1alpha); PA(20:2(11Z,14Z)/PGF2alpha); PA(20:2(11Z,14Z)/PGJ2); PA(20:2(11Z,14Z)/TXB2); PA(20:3(5Z,11Z,14Z)-O(8,9)/10:0); PA(20:3(5Z,11Z,14Z)-O(8,9)/12:0); PA(20:3(5Z,11Z,14Z)-O(8,9)/13:0); PA(20:3(5Z,11Z,14Z)-O(8,9)/14:0); PA(20:3(5Z,11Z,14Z)-O(8,9)/14:1(9Z)); PA(20:3(5Z,11Z,14Z)-O(8,9)/15:0); PA(20:3(5Z,11Z,14Z)-O(8,9)/16:0); PA(20:3(5Z,11Z,14Z)-O(8,9)/16:1(9Z)); PA(20:3(5Z,11Z,14Z)-O(8,9)/17:0); PA(20:3(5Z,11Z,14Z)-O(8,9)/18:0); PA(20:3(5Z,11Z,14Z)-O(8,9)/18:1(11Z)); PA(20:3(5Z,11Z,14Z)-O(8,9)/18:1(9Z)); PA(20:3(5Z,11Z,14Z)-O(8,9)/18:2(9Z,11Z)); PA(20:3(5Z,11Z,14Z)-O(8,9)/18:2(9Z,12Z)); PA(20:3(5Z,11Z,14Z)-O(8,9)/18:3(6Z,9Z,12Z)); PA(20:3(5Z,11Z,14Z)-O(8,9)/18:3(9Z,12Z,15Z)); PA(20:3(5Z,11Z,14Z)-O(8,9)/18:4(6Z,9Z,12Z,15Z)); PA(20:3(5Z,11Z,14Z)-O(8,9)/19:0); PA(20:3(5Z,11Z,14Z)-O(8,9)/19:2(10Z,13Z)); PA(20:3(5Z,11Z,14Z)-O(8,9)/20:0); PA(20:3(5Z,11Z,14Z)-O(8,9)/20:1(11Z)); PA(20:3(5Z,11Z,14Z)-O(8,9)/20:2(11Z,14Z)); PA(20:3(5Z,11Z,14Z)-O(8,9)/20:3(5Z,8Z,11Z)); PA(20:3(5Z,11Z,14Z)-O(8,9)/20:3(8Z,11Z,14Z)); PA(20:3(5Z,11Z,14Z)-O(8,9)/20:4(5Z,8Z,11Z,14Z)); PA(20:3(5Z,11Z,14Z)-O(8,9)/20:4(8Z,11Z,14Z,17Z)); PA(20:3(5Z,11Z,14Z)-O(8,9)/20:5(5Z,8Z,11Z,14Z,17Z)); PA(20:3(5Z,11Z,14Z)-O(8,9)/21:0); PA(20:3(5Z,11Z,14Z)-O(8,9)/22:0); PA(20:3(5Z,11Z,14Z)-O(8,9)/22:1(13Z)); PA(20:3(5Z,11Z,14Z)-O(8,9)/22:2(13Z,16Z)); PA(20:3(5Z,11Z,14Z)-O(8,9)/22:4(7Z,10Z,13Z,16Z)); PA(20:3(5Z,11Z,14Z)-O(8,9)/22:5(4Z,7Z,10Z,13Z,16Z)); PA(20:3(5Z,11Z,14Z)-O(8,9)/22:5(7Z,10Z,13Z,16Z,19Z)); PA(20:3(5Z,11Z,14Z)-O(8,9)/22:6(4Z,7Z,10Z,13Z,16Z,19Z)); PA(20:3(5Z,11Z,14Z)-O(8,9)/24:0); PA(20:3(5Z,11Z,14Z)-O(8,9)/24:1(15Z)); PA(20:3(5Z,11Z,14Z)-O(8,9)/2:0); PA(20:3(5Z,11Z,14Z)-O(8,9)/8:0); PA(20:3(5Z,11Z,14Z)-O(8,9)/a-13:0); PA(20:3(5Z,11Z,14Z)-O(8,9)/a-15:0); PA(20:3(5Z,11Z,14Z)-O(8,9)/a-17:0); PA(20:3(5Z,11Z,14Z)-O(8,9)/a-21:0); PA(20:3(5Z,11Z,14Z)-O(8,9)/a-25:0); PA(20:3(5Z,11Z,14Z)-O(8,9)/i-12:0); PA(20:3(5Z,11Z,14Z)-O(8,9)/i-13:0); PA(20:3(5Z,11Z,14Z)-O(8,9)/i-14:0); PA(20:3(5Z,11Z,14Z)-O(8,9)/i-15:0); PA(20:3(5Z,11Z,14Z)-O(8,9)/i-16:0); PA(20:3(5Z,11Z,14Z)-O(8,9)/i-17:0); PA(20:3(5Z,11Z,14Z)-O(8,9)/i-18:0); PA(20:3(5Z,11Z,14Z)-O(8,9)/i-19:0); PA(20:3(5Z,11Z,14Z)-O(8,9)/i-20:0); PA(20:3(5Z,11Z,14Z)-O(8,9)/i-21:0); PA(20:3(5Z,11Z,14Z)-O(8,9)/i-22:0); PA(20:3(5Z,11Z,14Z)-O(8,9)/i-24:0); PA(20:3(5Z,11Z,14Z)-O(8,9)/P-16:0); PA(20:3(5Z,8Z,11Z)-O(14R,15S)/10:0); PA(20:3(5Z,8Z,11Z)-O(14R,15S)/12:0); PA(20:3(5Z,8Z,11Z)-O(14R,15S)/13:0); PA(20:3(5Z,8Z,11Z)-O(14R,15S)/14:0); PA(20:3(5Z,8Z,11Z)-O(14R,15S)/14:1(9Z)); PA(20:3(5Z,8Z,11Z)-O(14R,15S)/15:0); PA(20:3(5Z,8Z,11Z)-O(14R,15S)/16:0); PA(20:3(5Z,8Z,11Z)-O(14R,15S)/16:1(9Z)); PA(20:3(5Z,8Z,11Z)-O(14R,15S)/17:0); PA(20:3(5Z,8Z,11Z)-O(14R,15S)/18:0); PA(20:3(5Z,8Z,11Z)-O(14R,15S)/18:1(11Z)); PA(20:3(5Z,8Z,11Z)-O(14R,15S)/18:1(9Z)); PA(20:3(5Z,8Z,11Z)-O(14R,15S)/18:2(9Z,11Z)); PA(20:3(5Z,8Z,11Z)-O(14R,15S)/18:2(9Z,12Z)); PA(20:3(5Z,8Z,11Z)-O(14R,15S)/18:3(6Z,9Z,12Z)); PA(20:3(5Z,8Z,11Z)-O(14R,15S)/18:3(9Z,12Z,15Z)); PA(20:3(5Z,8Z,11Z)-O(14R,15S)/18:4(6Z,9Z,12Z,15Z)); PA(20:3(5Z,8Z,11Z)-O(14R,15S)/19:0); PA(20:3(5Z,8Z,11Z)-O(14R,15S)/19:2(10Z,13Z)); PA(20:3(5Z,8Z,11Z)-O(14R,15S)/20:0); PA(20:3(5Z,8Z,11Z)-O(14R,15S)/20:1(11Z)); PA(20:3(5Z,8Z,11Z)-O(14R,15S)/20:2(11Z,14Z)); PA(20:3(5Z,8Z,11Z)-O(14R,15S)/20:3(5Z,8Z,11Z)); PA(20:3(5Z,8Z,11Z)-O(14R,15S)/20:3(8Z,11Z,14Z)); PA(20:3(5Z,8Z,11Z)-O(14R,15S)/20:4(5Z,8Z,11Z,14Z)); PA(20:3(5Z,8Z,11Z)-O(14R,15S)/20:4(8Z,11Z,14Z,17Z)); PA(20:3(5Z,8Z,11Z)-O(14R,15S)/20:5(5Z,8Z,11Z,14Z,17Z)); PA(20:3(5Z,8Z,11Z)-O(14R,15S)/21:0); PA(20:3(5Z,8Z,11Z)-O(14R,15S)/22:0); PA(20:3(5Z,8Z,11Z)-O(14R,15S)/22:1(13Z)); PA(20:3(5Z,8Z,11Z)-O(14R,15S)/22:2(13Z,16Z)); PA(20:3(5Z,8Z,11Z)-O(14R,15S)/22:4(7Z,10Z,13Z,16Z)); PA(20:3(5Z,8Z,11Z)-O(14R,15S)/22:5(4Z,7Z,10Z,13Z,16Z)); PA(20:3(5Z,8Z,11Z)-O(14R,15S)/22:5(7Z,10Z,13Z,16Z,19Z)); PA(20:3(5Z,8Z,11Z)-O(14R,15S)/22:6(4Z,7Z,10Z,13Z,16Z,19Z)); PA(20:3(5Z,8Z,11Z)-O(14R,15S)/24:0); PA(20:3(5Z,8Z,11Z)-O(14R,15S)/24:1(15Z)); PA(20:3(5Z,8Z,11Z)-O(14R,15S)/2:0); PA(20:3(5Z,8Z,11Z)-O(14R,15S)/8:0); PA(20:3(5Z,8Z,11Z)-O(14R,15S)/a-13:0); PA(20:3(5Z,8Z,11Z)-O(14R,15S)/a-15:0); PA(20:3(5Z,8Z,11Z)-O(14R,15S)/a-17:0); PA(20:3(5Z,8Z,11Z)-O(14R,15S)/a-21:0); PA(20:3(5Z,8Z,11Z)-O(14R,15S)/a-25:0); PA(20:3(5Z,8Z,11Z)-O(14R,15S)/i-12:0); PA(20:3(5Z,8Z,11Z)-O(14R,15S)/i-13:0); PA(20:3(5Z,8Z,11Z)-O(14R,15S)/i-14:0); PA(20:3(5Z,8Z,11Z)-O(14R,15S)/i-15:0); PA(20:3(5Z,8Z,11Z)-O(14R,15S)/i-16:0); PA(20:3(5Z,8Z,11Z)-O(14R,15S)/i-17:0); PA(20:3(5Z,8Z,11Z)-O(14R,15S)/i-18:0); PA(20:3(5Z,8Z,11Z)-O(14R,15S)/i-19:0); PA(20:3(5Z,8Z,11Z)-O(14R,15S)/i-20:0); PA(20:3(5Z,8Z,11Z)-O(14R,15S)/i-21:0); PA(20:3(5Z,8Z,11Z)-O(14R,15S)/i-22:0); PA(20:3(5Z,8Z,11Z)-O(14R,15S)/i-24:0); PA(20:3(5Z,8Z,11Z)-O(14R,15S)/P-16:0); PA(20:3(5Z,8Z,11Z)/14:0); PA(20:3(5Z,8Z,11Z)/14:1(9Z)); PA(20:3(5Z,8Z,11Z)/15:0); PA(20:3(5Z,8Z,11Z)/16:0); PA(20:3(5Z,8Z,11Z)/16:1(9Z)); PA(20:3(5Z,8Z,11Z)/18:0); PA(20:3(5Z,8Z,11Z)/18:1(11Z)); PA(20:3(5Z,8Z,11Z)/18:1(12Z)-2OH(9,10)); PA(20:3(5Z,8Z,11Z)/18:1(12Z)-O(9S,10R)); PA(20:3(5Z,8Z,11Z)/18:1(9Z)); PA(20:3(5Z,8Z,11Z)/18:1(9Z)-O(12,13)); PA(20:3(5Z,8Z,11Z)/18:2(10E,12Z)+=O(9)); PA(20:3(5Z,8Z,11Z)/18:2(9Z,11E)+=O(13)); PA(20:3(5Z,8Z,11Z)/18:2(9Z,12Z)); PA(20:3(5Z,8Z,11Z)/18:3(10,12,15)-OH(9)); PA(20:3(5Z,8Z,11Z)/18:3(6Z,9Z,12Z)); PA(20:3(5Z,8Z,11Z)/18:3(9,11,15)-OH(13)); PA(20:3(5Z,8Z,11Z)/18:3(9Z,12Z,15Z)); PA(20:3(5Z,8Z,11Z)/18:4(6Z,9Z,12Z,15Z)); PA(20:3(5Z,8Z,11Z)/20:0); PA(20:3(5Z,8Z,11Z)/20:1(11Z)); PA(20:3(5Z,8Z,11Z)/20:2(11Z,14Z)); PA(20:3(5Z,8Z,11Z)/20:3(5Z,11Z,14Z)-O(8,9)); PA(20:3(5Z,8Z,11Z)/20:3(5Z,8Z,11Z)); PA(20:3(5Z,8Z,11Z)/20:3(5Z,8Z,11Z)-O(14R,15S)); PA(20:3(5Z,8Z,11Z)/20:3(5Z,8Z,14Z)-O(11S,12R)); PA(20:3(5Z,8Z,11Z)/20:3(6,8,11)-OH(5)); PA(20:3(5Z,8Z,11Z)/20:3(8Z,11Z,14Z)); PA(20:3(5Z,8Z,11Z)/20:3(8Z,11Z,14Z)-2OH(5,6)); PA(20:3(5Z,8Z,11Z)/20:3(8Z,11Z,14Z)-O(5,6)); PA(20:3(5Z,8Z,11Z)/20:4(5E,8Z,12Z,14Z)-OH(11R)); PA(20:3(5Z,8Z,11Z)/20:4(5Z,7E,11Z,14Z)-OH(9)); PA(20:3(5Z,8Z,11Z)/20:4(5Z,8Z,10E,14Z)-OH(12S)); PA(20:3(5Z,8Z,11Z)/20:4(5Z,8Z,11Z,13E)+=O(15)); PA(20:3(5Z,8Z,11Z)/20:4(5Z,8Z,11Z,13E)-OH(15S)); PA(20:3(5Z,8Z,11Z)/20:4(5Z,8Z,11Z,14Z)); PA(20:3(5Z,8Z,11Z)/20:4(5Z,8Z,11Z,14Z)-OH(16R)); PA(20:3(5Z,8Z,11Z)/20:4(5Z,8Z,11Z,14Z)-OH(17)); PA(20:3(5Z,8Z,11Z)/20:4(5Z,8Z,11Z,14Z)-OH(18R)); PA(20:3(5Z,8Z,11Z)/20:4(5Z,8Z,11Z,14Z)-OH(19S)); PA(20:3(5Z,8Z,11Z)/20:4(5Z,8Z,11Z,14Z)-OH(20)); PA(20:3(5Z,8Z,11Z)/20:4(6E,8Z,11Z,13E)-2OH(5S,15S)); PA(20:3(5Z,8Z,11Z)/20:4(6E,8Z,11Z,14Z)+=O(5)); PA(20:3(5Z,8Z,11Z)/20:4(6E,8Z,11Z,14Z)-OH(5S)); PA(20:3(5Z,8Z,11Z)/20:4(6Z,8E,10E,14Z)-2OH(5S,12R)); PA(20:3(5Z,8Z,11Z)/20:4(7E,9E,11Z,13E)-3OH(5S,6R,15S)); PA(20:3(5Z,8Z,11Z)/20:4(8Z,11Z,14Z,17Z)); PA(20:3(5Z,8Z,11Z)/20:4(8Z,11Z,14Z,17Z)-2OH(5S,6R)); PA(20:3(5Z,8Z,11Z)/20:5(5Z,8Z,10E,14Z,17Z)-OH(12)); PA(20:3(5Z,8Z,11Z)/20:5(5Z,8Z,11Z,14Z,16E)-OH(18)); PA(20:3(5Z,8Z,11Z)/20:5(5Z,8Z,11Z,14Z,16E)-OH(18R)); PA(20:3(5Z,8Z,11Z)/20:5(5Z,8Z,11Z,14Z,17Z)); PA(20:3(5Z,8Z,11Z)/20:5(6E,8Z,11Z,14Z,17Z)-OH(5)); PA(20:3(5Z,8Z,11Z)/20:5(7Z,9Z,11E,13E,17Z)-3OH(5,6,15)); PA(20:3(5Z,8Z,11Z)/22:0); PA(20:3(5Z,8Z,11Z)/22:1(13Z)); PA(20:3(5Z,8Z,11Z)/22:2(13Z,16Z)); PA(20:3(5Z,8Z,11Z)/22:4(7Z,10Z,13Z,16Z)); PA(20:3(5Z,8Z,11Z)/22:5(4Z,7Z,10Z,13Z,16Z)); PA(20:3(5Z,8Z,11Z)/22:5(4Z,7Z,10Z,13Z,19Z)-O(16,17)); PA(20:3(5Z,8Z,11Z)/22:5(7Z,10Z,13Z,16Z,19Z)); PA(20:3(5Z,8Z,11Z)/22:6(4Z,7Z,10Z,12E,16Z,19Z)-OH(14)); PA(20:3(5Z,8Z,11Z)/22:6(4Z,7Z,10Z,13E,15E,19Z)-OH(17)); PA(20:3(5Z,8Z,11Z)/22:6(4Z,7Z,10Z,13Z,16Z,19Z)); PA(20:3(5Z,8Z,11Z)/22:6(4Z,7Z,11E,13Z,15E,19Z)-2OH(10S,17)); PA(20:3(5Z,8Z,11Z)/22:6(4Z,8Z,10Z,13Z,16Z,19Z)-OH(7)); PA(20:3(5Z,8Z,11Z)/22:6(5Z,7Z,10Z,13Z,16Z,19Z)-OH(4)); PA(20:3(5Z,8Z,11Z)/22:6(5Z,8E,10Z,13Z,15E,19Z)-2OH(7S, 17S)); PA(20:3(5Z,8Z,11Z)/24:0); PA(20:3(5Z,8Z,11Z)/24:1(15Z)); PA(20:3(5Z,8Z,11Z)/5-iso PGF2VI); PA(20:3(5Z,8Z,11Z)/6 keto-PGF1alpha); PA(20:3(5Z,8Z,11Z)/LTE4); PA(20:3(5Z,8Z,11Z)/PGD1); PA(20:3(5Z,8Z,11Z)/PGD2); PA(20:3(5Z,8Z,11Z)/PGE1); PA(20:3(5Z,8Z,11Z)/PGE2); PA(20:3(5Z,8Z,11Z)/PGF1alpha); PA(20:3(5Z,8Z,11Z)/PGF2alpha); PA(20:3(5Z,8Z,11Z)/PGJ2); PA(20:3(5Z,8Z,11Z)/TXB2); PA(20:3(5Z,8Z,14Z)-O(11S,12R)/10:0); PA(20:3(5Z,8Z,14Z)-O(11S,12R)/12:0); PA(20:3(5Z,8Z,14Z)-O(11S,12R)/13:0); PA(20:3(5Z,8Z,14Z)-O(11S,12R)/14:0); PA(20:3(5Z,8Z,14Z)-O(11S,12R)/14:1(9Z)); PA(20:3(5Z,8Z,14Z)-O(11S,12R)/15:0); PA(20:3(5Z,8Z,14Z)-O(11S,12R)/16:0); PA(20:3(5Z,8Z,14Z)-O(11S,12R)/16:1(9Z)); PA(20:3(5Z,8Z,14Z)-O(11S,12R)/17:0); PA(20:3(5Z,8Z,14Z)-O(11S,12R)/18:0); PA(20:3(5Z,8Z,14Z)-O(11S,12R)/18:1(11Z)); PA(20:3(5Z,8Z,14Z)-O(11S,12R)/18:1(9Z)); PA(20:3(5Z,8Z,14Z)-O(11S,12R)/18:2(9Z,11Z)); PA(20:3(5Z,8Z,14Z)-O(11S,12R)/18:2(9Z,12Z)); PA(20:3(5Z,8Z,14Z)-O(11S,12R)/18:3(6Z,9Z,12Z)); PA(20:3(5Z,8Z,14Z)-O(11S,12R)/18:3(9Z,12Z,15Z)); PA(20:3(5Z,8Z,14Z)-O(11S,12R)/18:4(6Z,9Z,12Z,15Z)); PA(20:3(5Z,8Z,14Z)-O(11S,12R)/19:0); PA(20:3(5Z,8Z,14Z)-O(11S,12R)/19:2(10Z,13Z)); PA(20:3(5Z,8Z,14Z)-O(11S,12R)/20:0); PA(20:3(5Z,8Z,14Z)-O(11S,12R)/20:1(11Z)); PA(20:3(5Z,8Z,14Z)-O(11S,12R)/20:2(11Z,14Z)); PA(20:3(5Z,8Z,14Z)-O(11S,12R)/20:3(5Z,8Z,11Z)); PA(20:3(5Z,8Z,14Z)-O(11S,12R)/20:3(8Z,11Z,14Z)); PA(20:3(5Z,8Z,14Z)-O(11S,12R)/20:4(5Z,8Z,11Z,14Z)); PA(20:3(5Z,8Z,14Z)-O(11S,12R)/20:4(8Z,11Z,14Z,17Z)); PA(20:3(5Z,8Z,14Z)-O(11S,12R)/20:5(5Z,8Z,11Z,14Z,17Z)); PA(20:3(5Z,8Z,14Z)-O(11S,12R)/21:0); PA(20:3(5Z,8Z,14Z)-O(11S,12R)/22:0); PA(20:3(5Z,8Z,14Z)-O(11S,12R)/22:1(13Z)); PA(20:3(5Z,8Z,14Z)-O(11S,12R)/22:2(13Z,16Z)); PA(20:3(5Z,8Z,14Z)-O(11S,12R)/22:4(7Z,10Z,13Z,16Z)); PA(20:3(5Z,8Z,14Z)-O(11S,12R)/22:5(4Z,7Z,10Z,13Z,16Z)); PA(20:3(5Z,8Z,14Z)-O(11S,12R)/22:5(7Z,10Z,13Z,16Z,19Z)); PA(20:3(5Z,8Z,14Z)-O(11S,12R)/22:6(4Z,7Z,10Z,13Z,16Z,19Z)); PA(20:3(5Z,8Z,14Z)-O(11S,12R)/24:0); PA(20:3(5Z,8Z,14Z)-O(11S,12R)/24:1(15Z)); PA(20:3(5Z,8Z,14Z)-O(11S,12R)/2:0); PA(20:3(5Z,8Z,14Z)-O(11S,12R)/8:0); PA(20:3(5Z,8Z,14Z)-O(11S,12R)/a-13:0); PA(20:3(5Z,8Z,14Z)-O(11S,12R)/a-15:0); PA(20:3(5Z,8Z,14Z)-O(11S,12R)/a-17:0); PA(20:3(5Z,8Z,14Z)-O(11S,12R)/a-21:0); PA(20:3(5Z,8Z,14Z)-O(11S,12R)/a-25:0); PA(20:3(5Z,8Z,14Z)-O(11S,12R)/i-12:0); PA(20:3(5Z,8Z,14Z)-O(11S,12R)/i-13:0); PA(20:3(5Z,8Z,14Z)-O(11S,12R)/i-14:0); PA(20:3(5Z,8Z,14Z)-O(11S,12R)/i-15:0); PA(20:3(5Z,8Z,14Z)-O(11S,12R)/i-16:0); PA(20:3(5Z,8Z,14Z)-O(11S,12R)/i-17:0); PA(20:3(5Z,8Z,14Z)-O(11S,12R)/i-18:0); PA(20:3(5Z,8Z,14Z)-O(11S,12R)/i-19:0); PA(20:3(5Z,8Z,14Z)-O(11S,12R)/i-20:0); PA(20:3(5Z,8Z,14Z)-O(11S,12R)/i-21:0); PA(20:3(5Z,8Z,14Z)-O(11S,12R)/i-22:0); PA(20:3(5Z,8Z,14Z)-O(11S,12R)/i-24:0); PA(20:3(5Z,8Z,14Z)-O(11S,12R)/P-16:0); PA(20:3(6,8,11)-OH(5)/10:0); PA(20:3(6,8,11)-OH(5)/12:0); PA(20:3(6,8,11)-OH(5)/13:0); PA(20:3(6,8,11)-OH(5)/14:0); PA(20:3(6,8,11)-OH(5)/14:1(9Z)); PA(20:3(6,8,11)-OH(5)/15:0); PA(20:3(6,8,11)-OH(5)/16:0); PA(20:3(6,8,11)-OH(5)/16:1(9Z)); PA(20:3(6,8,11)-OH(5)/17:0); PA(20:3(6,8,11)-OH(5)/18:0); PA(20:3(6,8,11)-OH(5)/18:1(11Z)); PA(20:3(6,8,11)-OH(5)/18:1(9Z)); PA(20:3(6,8,11)-OH(5)/18:2(9Z,11Z)); PA(20:3(6,8,11)-OH(5)/18:2(9Z,12Z)); PA(20:3(6,8,11)-OH(5)/18:3(6Z,9Z,12Z)); PA(20:3(6,8,11)-OH(5)/18:3(9Z,12Z,15Z)); PA(20:3(6,8,11)-OH(5)/18:4(6Z,9Z,12Z,15Z)); PA(20:3(6,8,11)-OH(5)/19:0); PA(20:3(6,8,11)-OH(5)/19:2(10Z,13Z)); PA(20:3(6,8,11)-OH(5)/20:0); PA(20:3(6,8,11)-OH(5)/20:1(11Z)); PA(20:3(6,8,11)-OH(5)/20:2(11Z,14Z)); PA(20:3(6,8,11)-OH(5)/20:3(5Z,8Z,11Z)); PA(20:3(6,8,11)-OH(5)/20:3(8Z,11Z,14Z)); PA(20:3(6,8,11)-OH(5)/20:4(5Z,8Z,11Z,14Z)); PA(20:3(6,8,11)-OH(5)/20:4(8Z,11Z,14Z,17Z)); PA(20:3(6,8,11)-OH(5)/20:5(5Z,8Z,11Z,14Z,17Z)); PA(20:3(6,8,11)-OH(5)/21:0); PA(20:3(6,8,11)-OH(5)/22:0); PA(20:3(6,8,11)-OH(5)/22:1(13Z)); PA(20:3(6,8,11)-OH(5)/22:2(13Z,16Z)); PA(20:3(6,8,11)-OH(5)/22:4(7Z,10Z,13Z,16Z)); PA(20:3(6,8,11)-OH(5)/22:5(4Z,7Z,10Z,13Z,16Z)); PA(20:3(6,8,11)-OH(5)/22:5(7Z,10Z,13Z,16Z,19Z)); PA(20:3(6,8,11)-OH(5)/22:6(4Z,7Z,10Z,13Z,16Z,19Z)); PA(20:3(6,8,11)-OH(5)/24:0); PA(20:3(6,8,11)-OH(5)/24:1(15Z)); PA(20:3(6,8,11)-OH(5)/2:0); PA(20:3(6,8,11)-OH(5)/8:0); PA(20:3(6,8,11)-OH(5)/a-13:0); PA(20:3(6,8,11)-OH(5)/a-15:0); PA(20:3(6,8,11)-OH(5)/a-17:0); PA(20:3(6,8,11)-OH(5)/a-21:0); PA(20:3(6,8,11)-OH(5)/a-25:0); PA(20:3(6,8,11)-OH(5)/i-12:0); PA(20:3(6,8,11)-OH(5)/i-13:0); PA(20:3(6,8,11)-OH(5)/i-14:0); PA(20:3(6,8,11)-OH(5)/i-15:0); PA(20:3(6,8,11)-OH(5)/i-16:0); PA(20:3(6,8,11)-OH(5)/i-17:0); PA(20:3(6,8,11)-OH(5)/i-18:0); PA(20:3(6,8,11)-OH(5)/i-19:0); PA(20:3(6,8,11)-OH(5)/i-20:0); PA(20:3(6,8,11)-OH(5)/i-21:0); PA(20:3(6,8,11)-OH(5)/i-22:0); PA(20:3(6,8,11)-OH(5)/i-24:0); PA(20:3(6,8,11)-OH(5)/P-16:0); PA(20:3(8Z,11Z,14Z)-2OH(5,6)/10:0); PA(20:3(8Z,11Z,14Z)-2OH(5,6)/12:0); PA(20:3(8Z,11Z,14Z)-2OH(5,6)/13:0); PA(20:3(8Z,11Z,14Z)-2OH(5,6)/14:0); PA(20:3(8Z,11Z,14Z)-2OH(5,6)/14:1(9Z)); PA(20:3(8Z,11Z,14Z)-2OH(5,6)/15:0); PA(20:3(8Z,11Z,14Z)-2OH(5,6)/16:0); PA(20:3(8Z,11Z,14Z)-2OH(5,6)/16:1(9Z)); PA(20:3(8Z,11Z,14Z)-2OH(5,6)/17:0); PA(20:3(8Z,11Z,14Z)-2OH(5,6)/18:0); PA(20:3(8Z,11Z,14Z)-2OH(5,6)/18:1(11Z)); PA(20:3(8Z,11Z,14Z)-2OH(5,6)/18:1(9Z)); PA(20:3(8Z,11Z,14Z)-2OH(5,6)/18:2(9Z,11Z)); PA(20:3(8Z,11Z,14Z)-2OH(5,6)/18:2(9Z,12Z)); PA(20:3(8Z,11Z,14Z)-2OH(5,6)/18:3(6Z,9Z,12Z)); PA(20:3(8Z,11Z,14Z)-2OH(5,6)/18:3(9Z,12Z,15Z)); PA(20:3(8Z,11Z,14Z)-2OH(5,6)/18:4(6Z,9Z,12Z,15Z)); PA(20:3(8Z,11Z,14Z)-2OH(5,6)/19:0); PA(20:3(8Z,11Z,14Z)-2OH(5,6)/19:2(10Z,13Z)); PA(20:3(8Z,11Z,14Z)-2OH(5,6)/20:0); PA(20:3(8Z,11Z,14Z)-2OH(5,6)/20:1(11Z)); PA(20:3(8Z,11Z,14Z)-2OH(5,6)/20:2(11Z,14Z)); PA(20:3(8Z,11Z,14Z)-2OH(5,6)/20:3(5Z,8Z,11Z)); PA(20:3(8Z,11Z,14Z)-2OH(5,6)/20:3(8Z,11Z,14Z)); PA(20:3(8Z,11Z,14Z)-2OH(5,6)/20:4(5Z,8Z,11Z,14Z)); PA(20:3(8Z,11Z,14Z)-2OH(5,6)/20:4(8Z,11Z,14Z,17Z)); PA(20:3(8Z,11Z,14Z)-2OH(5,6)/20:5(5Z,8Z,11Z,14Z,17Z)); PA(20:3(8Z,11Z,14Z)-2OH(5,6)/21:0); PA(20:3(8Z,11Z,14Z)-2OH(5,6)/22:0); PA(20:3(8Z,11Z,14Z)-2OH(5,6)/22:1(13Z)); PA(20:3(8Z,11Z,14Z)-2OH(5,6)/22:2(13Z,16Z)); PA(20:3(8Z,11Z,14Z)-2OH(5,6)/22:4(7Z,10Z,13Z,16Z)); PA(20:3(8Z,11Z,14Z)-2OH(5,6)/22:5(4Z,7Z,10Z,13Z,16Z)); PA(20:3(8Z,11Z,14Z)-2OH(5,6)/22:5(7Z,10Z,13Z,16Z,19Z)); PA(20:3(8Z,11Z,14Z)-2OH(5,6)/22:6(4Z,7Z,10Z,13Z,16Z,19Z)); PA(20:3(8Z,11Z,14Z)-2OH(5,6)/24:0); PA(20:3(8Z,11Z,14Z)-2OH(5,6)/24:1(15Z)); PA(20:3(8Z,11Z,14Z)-2OH(5,6)/2:0); PA(20:3(8Z,11Z,14Z)-2OH(5,6)/8:0); PA(20:3(8Z,11Z,14Z)-2OH(5,6)/a-13:0); PA(20:3(8Z,11Z,14Z)-2OH(5,6)/a-15:0); PA(20:3(8Z,11Z,14Z)-2OH(5,6)/a-17:0); PA(20:3(8Z,11Z,14Z)-2OH(5,6)/a-21:0); PA(20:3(8Z,11Z,14Z)-2OH(5,6)/a-25:0); PA(20:3(8Z,11Z,14Z)-2OH(5,6)/i-12:0); PA(20:3(8Z,11Z,14Z)-2OH(5,6)/i-13:0); PA(20:3(8Z,11Z,14Z)-2OH(5,6)/i-14:0); PA(20:3(8Z,11Z,14Z)-2OH(5,6)/i-15:0); PA(20:3(8Z,11Z,14Z)-2OH(5,6)/i-16:0); PA(20:3(8Z,11Z,14Z)-2OH(5,6)/i-17:0); PA(20:3(8Z,11Z,14Z)-2OH(5,6)/i-18:0); PA(20:3(8Z,11Z,14Z)-2OH(5,6)/i-19:0); PA(20:3(8Z,11Z,14Z)-2OH(5,6)/i-20:0); PA(20:3(8Z,11Z,14Z)-2OH(5,6)/i-21:0); PA(20:3(8Z,11Z,14Z)-2OH(5,6)/i-22:0); PA(20:3(8Z,11Z,14Z)-2OH(5,6)/i-24:0); PA(20:3(8Z,11Z,14Z)-2OH(5,6)/P-16:0); PA(20:3(8Z,11Z,14Z)-O(5,6)/10:0); PA(20:3(8Z,11Z,14Z)-O(5,6)/12:0); PA(20:3(8Z,11Z,14Z)-O(5,6)/13:0); PA(20:3(8Z,11Z,14Z)-O(5,6)/14:0); PA(20:3(8Z,11Z,14Z)-O(5,6)/14:1(9Z)); PA(20:3(8Z,11Z,14Z)-O(5,6)/15:0); PA(20:3(8Z,11Z,14Z)-O(5,6)/16:0); PA(20:3(8Z,11Z,14Z)-O(5,6)/16:1(9Z)); PA(20:3(8Z,11Z,14Z)-O(5,6)/17:0); PA(20:3(8Z,11Z,14Z)-O(5,6)/18:0); PA(20:3(8Z,11Z,14Z)-O(5,6)/18:1(11Z)); PA(20:3(8Z,11Z,14Z)-O(5,6)/18:1(9Z)); PA(20:3(8Z,11Z,14Z)-O(5,6)/18:2(9Z,11Z)); PA(20:3(8Z,11Z,14Z)-O(5,6)/18:2(9Z,12Z)); PA(20:3(8Z,11Z,14Z)-O(5,6)/18:3(6Z,9Z,12Z)); PA(20:3(8Z,11Z,14Z)-O(5,6)/18:3(9Z,12Z,15Z)); PA(20:3(8Z,11Z,14Z)-O(5,6)/18:4(6Z,9Z,12Z,15Z)); PA(20:3(8Z,11Z,14Z)-O(5,6)/19:0); PA(20:3(8Z,11Z,14Z)-O(5,6)/19:2(10Z,13Z)); PA(20:3(8Z,11Z,14Z)-O(5,6)/20:0); PA(20:3(8Z,11Z,14Z)-O(5,6)/20:1(11Z)); PA(20:3(8Z,11Z,14Z)-O(5,6)/20:2(11Z,14Z)); PA(20:3(8Z,11Z,14Z)-O(5,6)/20:3(5Z,8Z,11Z)); PA(20:3(8Z,11Z,14Z)-O(5,6)/20:3(8Z,11Z,14Z)); PA(20:3(8Z,11Z,14Z)-O(5,6)/20:4(5Z,8Z,11Z,14Z)); PA(20:3(8Z,11Z,14Z)-O(5,6)/20:4(8Z,11Z,14Z,17Z)); PA(20:3(8Z,11Z,14Z)-O(5,6)/20:5(5Z,8Z,11Z,14Z,17Z)); PA(20:3(8Z,11Z,14Z)-O(5,6)/21:0); PA(20:3(8Z,11Z,14Z)-O(5,6)/22:0); PA(20:3(8Z,11Z,14Z)-O(5,6)/22:1(13Z)); PA(20:3(8Z,11Z,14Z)-O(5,6)/22:2(13Z,16Z)); PA(20:3(8Z,11Z,14Z)-O(5,6)/22:4(7Z,10Z,13Z,16Z)); PA(20:3(8Z,11Z,14Z)-O(5,6)/22:5(4Z,7Z,10Z,13Z,16Z)); PA(20:3(8Z,11Z,14Z)-O(5,6)/22:5(7Z,10Z,13Z,16Z,19Z)); PA(20:3(8Z,11Z,14Z)-O(5,6)/22:6(4Z,7Z,10Z,13Z,16Z,19Z)); PA(20:3(8Z,11Z,14Z)-O(5,6)/24:0); PA(20:3(8Z,11Z,14Z)-O(5,6)/24:1(15Z)); PA(20:3(8Z,11Z,14Z)-O(5,6)/2:0); PA(20:3(8Z,11Z,14Z)-O(5,6)/8:0); PA(20:3(8Z,11Z,14Z)-O(5,6)/a-13:0); PA(20:3(8Z,11Z,14Z)-O(5,6)/a-15:0); PA(20:3(8Z,11Z,14Z)-O(5,6)/a-17:0); PA(20:3(8Z,11Z,14Z)-O(5,6)/a-21:0); PA(20:3(8Z,11Z,14Z)-O(5,6)/a-25:0); PA(20:3(8Z,11Z,14Z)-O(5,6)/i-12:0); PA(20:3(8Z,11Z,14Z)-O(5,6)/i-13:0); PA(20:3(8Z,11Z,14Z)-O(5,6)/i-14:0); PA(20:3(8Z,11Z,14Z)-O(5,6)/i-15:0); PA(20:3(8Z,11Z,14Z)-O(5,6)/i-16:0); PA(20:3(8Z,11Z,14Z)-O(5,6)/i-17:0); PA(20:3(8Z,11Z,14Z)-O(5,6)/i-18:0); PA(20:3(8Z,11Z,14Z)-O(5,6)/i-19:0); PA(20:3(8Z,11Z,14Z)-O(5,6)/i-20:0); PA(20:3(8Z,11Z,14Z)-O(5,6)/i-21:0); PA(20:3(8Z,11Z,14Z)-O(5,6)/i-22:0); PA(20:3(8Z,11Z,14Z)-O(5,6)/i-24:0); PA(20:3(8Z,11Z,14Z)-O(5,6)/P-16:0); PA(20:3(8Z,11Z,14Z)/14:0); PA(20:3(8Z,11Z,14Z)/14:1(9Z)); PA(20:3(8Z,11Z,14Z)/15:0); PA(20:3(8Z,11Z,14Z)/16:0); PA(20:3(8Z,11Z,14Z)/16:1(9Z)); PA(20:3(8Z,11Z,14Z)/18:0); PA(20:3(8Z,11Z,14Z)/18:1(11Z)); PA(20:3(8Z,11Z,14Z)/18:1(12Z)-2OH(9,10)); PA(20:3(8Z,11Z,14Z)/18:1(12Z)-O(9S,10R)); PA(20:3(8Z,11Z,14Z)/18:1(9Z)); PA(20:3(8Z,11Z,14Z)/18:1(9Z)-O(12,13)); PA(20:3(8Z,11Z,14Z)/18:2(10E,12Z)+=O(9)); PA(20:3(8Z,11Z,14Z)/18:2(9Z,11E)+=O(13)); PA(20:3(8Z,11Z,14Z)/18:2(9Z,12Z)); PA(20:3(8Z,11Z,14Z)/18:3(10,12,15)-OH(9)); PA(20:3(8Z,11Z,14Z)/18:3(6Z,9Z,12Z)); PA(20:3(8Z,11Z,14Z)/18:3(9,11,15)-OH(13)); PA(20:3(8Z,11Z,14Z)/18:3(9Z,12Z,15Z)); PA(20:3(8Z,11Z,14Z)/18:4(6Z,9Z,12Z,15Z)); PA(20:3(8Z,11Z,14Z)/20:0); PA(20:3(8Z,11Z,14Z)/20:1(11Z)); PA(20:3(8Z,11Z,14Z)/20:2(11Z,14Z)); PA(20:3(8Z,11Z,14Z)/20:3(5Z,11Z,14Z)-O(8,9)); PA(20:3(8Z,11Z,14Z)/20:3(5Z,8Z,11Z)); PA(20:3(8Z,11Z,14Z)/20:3(5Z,8Z,11Z)-O(14R,15S)); PA(20:3(8Z,11Z,14Z)/20:3(5Z,8Z,14Z)-O(11S,12R)); PA(20:3(8Z,11Z,14Z)/20:3(6,8,11)-OH(5)); PA(20:3(8Z,11Z,14Z)/20:3(8Z,11Z,14Z)); PA(20:3(8Z,11Z,14Z)/20:3(8Z,11Z,14Z)-2OH(5,6)); PA(20:3(8Z,11Z,14Z)/20:3(8Z,11Z,14Z)-O(5,6)); PA(20:3(8Z,11Z,14Z)/20:4(5E,8Z,12Z,14Z)-OH(11R)); PA(20:3(8Z,11Z,14Z)/20:4(5Z,7E,11Z,14Z)-OH(9)); PA(20:3(8Z,11Z,14Z)/20:4(5Z,8Z,10E,14Z)-OH(12S)); PA(20:3(8Z,11Z,14Z)/20:4(5Z,8Z,11Z,13E)+=O(15)); PA(20:3(8Z,11Z,14Z)/20:4(5Z,8Z,11Z,13E)-OH(15S)); PA(20:3(8Z,11Z,14Z)/20:4(5Z,8Z,11Z,14Z)); PA(20:3(8Z,11Z,14Z)/20:4(5Z,8Z,11Z,14Z)-OH(16R)); PA(20:3(8Z,11Z,14Z)/20:4(5Z,8Z,11Z,14Z)-OH(17)); PA(20:3(8Z,11Z,14Z)/20:4(5Z,8Z,11Z,14Z)-OH(18R)); PA(20:3(8Z,11Z,14Z)/20:4(5Z,8Z,11Z,14Z)-OH(19S)); PA(20:3(8Z,11Z,14Z)/20:4(5Z,8Z,11Z,14Z)-OH(20)); PA(20:3(8Z,11Z,14Z)/20:4(6E,8Z,11Z,13E)-2OH(5S,15S)); PA(20:3(8Z,11Z,14Z)/20:4(6E,8Z,11Z,14Z)+=O(5)); PA(20:3(8Z,11Z,14Z)/20:4(6E,8Z,11Z,14Z)-OH(5S)); PA(20:3(8Z,11Z,14Z)/20:4(6Z,8E,10E,14Z)-2OH(5S,12R)); PA(20:3(8Z,11Z,14Z)/20:4(7E,9E,11Z,13E)-3OH(5S,6R,15S)); PA(20:3(8Z,11Z,14Z)/20:4(8Z,11Z,14Z,17Z)); PA(20:3(8Z,11Z,14Z)/20:4(8Z,11Z,14Z,17Z)-2OH(5S,6R)); PA(20:3(8Z,11Z,14Z)/20:5(5Z,8Z,10E,14Z,17Z)-OH(12)); PA(20:3(8Z,11Z,14Z)/20:5(5Z,8Z,11Z,14Z,16E)-OH(18)); PA(20:3(8Z,11Z,14Z)/20:5(5Z,8Z,11Z,14Z,16E)-OH(18R)); PA(20:3(8Z,11Z,14Z)/20:5(5Z,8Z,11Z,14Z,17Z)); PA(20:3(8Z,11Z,14Z)/20:5(6E,8Z,11Z,14Z,17Z)-OH(5)); PA(20:3(8Z,11Z,14Z)/20:5(7Z,9Z,11E,13E,17Z)-3OH(5,6,15)); PA(20:3(8Z,11Z,14Z)/22:0); PA(20:3(8Z,11Z,14Z)/22:1(13Z)); PA(20:3(8Z,11Z,14Z)/22:2(13Z,16Z)); PA(20:3(8Z,11Z,14Z)/22:4(7Z,10Z,13Z,16Z)); PA(20:3(8Z,11Z,14Z)/22:5(4Z,7Z,10Z,13Z,16Z)); PA(20:3(8Z,11Z,14Z)/22:5(4Z,7Z,10Z,13Z,19Z)-O(16,17)); PA(20:3(8Z,11Z,14Z)/22:5(7Z,10Z,13Z,16Z,19Z)); PA(20:3(8Z,11Z,14Z)/22:6(4Z,7Z,10Z,12E,16Z,19Z)-OH(14)); PA(20:3(8Z,11Z,14Z)/22:6(4Z,7Z,10Z,13E,15E,19Z)-OH(17)); PA(20:3(8Z,11Z,14Z)/22:6(4Z,7Z,10Z,13Z,16Z,19Z)); PA(20:3(8Z,11Z,14Z)/22:6(4Z,7Z,11E,13Z,15E,19Z)-2OH(10S,17)); PA(20:3(8Z,11Z,14Z)/22:6(4Z,8Z,10Z,13Z,16Z,19Z)-OH(7)); PA(20:3(8Z,11Z,14Z)/22:6(5Z,7Z,10Z,13Z,16Z,19Z)-OH(4)); PA(20:3(8Z,11Z,14Z)/22:6(5Z,8E,10Z,13Z,15E,19Z)-2OH(7S, 17S)); PA(20:3(8Z,11Z,14Z)/24:0); PA(20:3(8Z,11Z,14Z)/24:1(15Z)); PA(20:3(8Z,11Z,14Z)/5-iso PGF2VI); PA(20:3(8Z,11Z,14Z)/6 keto-PGF1alpha); PA(20:3(8Z,11Z,14Z)/LTE4); PA(20:3(8Z,11Z,14Z)/PGD1); PA(20:3(8Z,11Z,14Z)/PGD2); PA(20:3(8Z,11Z,14Z)/PGE1); PA(20:3(8Z,11Z,14Z)/PGE2); PA(20:3(8Z,11Z,14Z)/PGF1alpha); PA(20:3(8Z,11Z,14Z)/PGF2alpha); PA(20:3(8Z,11Z,14Z)/PGJ2); PA(20:3(8Z,11Z,14Z)/TXB2); PA(20:4(5E,8Z,12Z,14Z)-OH(11R)/10:0); PA(20:4(5E,8Z,12Z,14Z)-OH(11R)/12:0); PA(20:4(5E,8Z,12Z,14Z)-OH(11R)/13:0); PA(20:4(5E,8Z,12Z,14Z)-OH(11R)/14:0); PA(20:4(5E,8Z,12Z,14Z)-OH(11R)/14:1(9Z)); PA(20:4(5E,8Z,12Z,14Z)-OH(11R)/15:0); PA(20:4(5E,8Z,12Z,14Z)-OH(11R)/16:0); PA(20:4(5E,8Z,12Z,14Z)-OH(11R)/16:1(9Z)); PA(20:4(5E,8Z,12Z,14Z)-OH(11R)/17:0); PA(20:4(5E,8Z,12Z,14Z)-OH(11R)/18:0); PA(20:4(5E,8Z,12Z,14Z)-OH(11R)/18:1(11Z)); PA(20:4(5E,8Z,12Z,14Z)-OH(11R)/18:1(9Z)); PA(20:4(5E,8Z,12Z,14Z)-OH(11R)/18:2(9Z,11Z)); PA(20:4(5E,8Z,12Z,14Z)-OH(11R)/18:2(9Z,12Z)); PA(20:4(5E,8Z,12Z,14Z)-OH(11R)/18:3(6Z,9Z,12Z)); PA(20:4(5E,8Z,12Z,14Z)-OH(11R)/18:3(9Z,12Z,15Z)); PA(20:4(5E,8Z,12Z,14Z)-OH(11R)/18:4(6Z,9Z,12Z,15Z)); PA(20:4(5E,8Z,12Z,14Z)-OH(11R)/19:0); PA(20:4(5E,8Z,12Z,14Z)-OH(11R)/19:2(10Z,13Z)); PA(20:4(5E,8Z,12Z,14Z)-OH(11R)/20:0); PA(20:4(5E,8Z,12Z,14Z)-OH(11R)/20:1(11Z)); PA(20:4(5E,8Z,12Z,14Z)-OH(11R)/20:2(11Z,14Z)); PA(20:4(5E,8Z,12Z,14Z)-OH(11R)/20:3(5Z,8Z,11Z)); PA(20:4(5E,8Z,12Z,14Z)-OH(11R)/20:3(8Z,11Z,14Z)); PA(20:4(5E,8Z,12Z,14Z)-OH(11R)/20:4(5Z,8Z,11Z,14Z)); PA(20:4(5E,8Z,12Z,14Z)-OH(11R)/20:4(8Z,11Z,14Z,17Z)); PA(20:4(5E,8Z,12Z,14Z)-OH(11R)/20:5(5Z,8Z,11Z,14Z,17Z)); PA(20:4(5E,8Z,12Z,14Z)-OH(11R)/21:0); PA(20:4(5E,8Z,12Z,14Z)-OH(11R)/22:0); PA(20:4(5E,8Z,12Z,14Z)-OH(11R)/22:1(13Z)); PA(20:4(5E,8Z,12Z,14Z)-OH(11R)/22:2(13Z,16Z)); PA(20:4(5E,8Z,12Z,14Z)-OH(11R)/22:4(7Z,10Z,13Z,16Z)); PA(20:4(5E,8Z,12Z,14Z)-OH(11R)/22:5(4Z,7Z,10Z,13Z,16Z)); PA(20:4(5E,8Z,12Z,14Z)-OH(11R)/22:5(7Z,10Z,13Z,16Z,19Z)); PA(20:4(5E,8Z,12Z,14Z)-OH(11R)/22:6(4Z,7Z,10Z,13Z,16Z,19Z)); PA(20:4(5E,8Z,12Z,14Z)-OH(11R)/24:0); PA(20:4(5E,8Z,12Z,14Z)-OH(11R)/24:1(15Z)); PA(20:4(5E,8Z,12Z,14Z)-OH(11R)/2:0); PA(20:4(5E,8Z,12Z,14Z)-OH(11R)/8:0); PA(20:4(5E,8Z,12Z,14Z)-OH(11R)/a-13:0); PA(20:4(5E,8Z,12Z,14Z)-OH(11R)/a-15:0); PA(20:4(5E,8Z,12Z,14Z)-OH(11R)/a-17:0); PA(20:4(5E,8Z,12Z,14Z)-OH(11R)/a-21:0); PA(20:4(5E,8Z,12Z,14Z)-OH(11R)/a-25:0); PA(20:4(5E,8Z,12Z,14Z)-OH(11R)/i-12:0); PA(20:4(5E,8Z,12Z,14Z)-OH(11R)/i-13:0); PA(20:4(5E,8Z,12Z,14Z)-OH(11R)/i-14:0); PA(20:4(5E,8Z,12Z,14Z)-OH(11R)/i-15:0); PA(20:4(5E,8Z,12Z,14Z)-OH(11R)/i-16:0); PA(20:4(5E,8Z,12Z,14Z)-OH(11R)/i-17:0); PA(20:4(5E,8Z,12Z,14Z)-OH(11R)/i-18:0)

Protein: 1-acylglycerol-3-phosphate O-acyltransferase 6 (Lysophosphatidic acid acyltransferase, zeta), isoform CRA_b (gene AGPAT6, UniProt Q2TU73, HMDBP09413, locus 8p11.21); also called SubName: Testis spermatogenesis apoptosis-related protein 7 (part 4 of 11)